Vitamin B6 metabolism in Streptococcus pneumoniae (strain Hungary19A-6)
Subsystem of Path2Models BMID000000140429, a genome-scale metabolic model of Streptococcus pneumoniae (strain Hungary19A-6). It holds 8 reactions and 4 genes.
The model assigns no subsystems; reactions are grouped by the KEGG pathway of their KEGG reaction, so a group may be only a fragment of its pathway. Arrows are two-way because the pipeline did not curate directions.

1. ATP:pyridoxal 5'-phosphotransferase (MNXR4534_i), EC 2.7.1.35
   H(+) + pyridoxamine 5'-phosphate(1-) + ADP <-> ATP + pyridoxaminium(1+)  (intracellular)
   Genes: SPH_1710

2. pyridoxamine-5'-phosphate phosphohydrolase (MNXR3064_i), EC 3.1.3.74
   H2O + pyridoxamine 5'-phosphate(1-) <-> pyridoxaminium(1+) + phosphate  (intracellular)
   Genes: SPH_1710

3. ATP:pyridoxine 5'-phosphotransferase (MNXR4539_i), EC 2.7.1.-, 2.7.1.35
   H(+) + pyridoxine 5'-phosphate(2-) + ADP <-> ATP + pyridoxine  (intracellular)
   Genes: SPH_1710

4. pyridoxine-5'-phosphate phosphohydrolase (MNXR4141_i), EC 3.1.3.74
   H2O + pyridoxine 5'-phosphate(2-) <-> pyridoxine + phosphate  (intracellular)
   Genes: SPH_1710

5. O-Phospho-4-hydroxy-L-threonine phospho-lyase (adding water) (MNXR239_i), EC 4.2.3.1
   H2O + 4-(phosphonooxy)-L-threonine <-> 4-hydroxy-L-threonine + phosphate  (intracellular)
   Genes: SPH_2222

6. Pyridoxal 5-phosphate synthase (MNXR60414_i), EC 4.3.3.6
   H(+) + pyridoxal 5'-phosphate + 3 H2O + L-glutamate + phosphate <-> D-ribulose 5-phosphate(2-) + L-glutamine zwitterion + D-glyceraldehyde 3-phosphate  (intracellular)
   Genes: SPH_1583 or SPH_1584

7. ATP:pyridoxal 5'-phosphotransferase (MNXR4538_i), EC 2.7.1.35
   H(+) + pyridoxal 5'-phosphate + ADP <-> ATP + pyridoxal  (intracellular)
   Genes: SPH_1710

8. pyridoxal-5'-phosphate phosphohydrolase (MNXR4543_i), EC 3.1.3.74
   pyridoxal + phosphate <-> pyridoxal 5'-phosphate + H2O  (intracellular)
   Genes: SPH_1710